superpathway of phospholipid biosynthesis I (bacteria) in an organism or community that the file does not name
Subsystem of HOT1A3_Union_nogap_model_SEED_model (wosnat/HOT1A3-model), a genome-scale metabolic model of an organism or community that the file does not name. It holds 11 reactions and 10 genes.
The model file names no subsystems; reactions are grouped by the subsystem or pathway that their identifiers have in BiGG, VMH, KEGG or MetaCyc, so a group may be only a fragment of its pathway.

1. acyl CoA sn glycerol 3 phosphate 1 O acyltransferase, EC 2.3.1.15
   Glycerol-3-phosphate + strcoa → CoA + 1-octadecanoyl-sn-glycerol 3-phosphate  (cytosol_0)
   Genes: ACZ81_RS03290 or ACZ81_RS19590

2. acyl ACP sn glycerol 3 phosphate 1 O acyltransferase, EC 2.3.1.15
   Glycerol-3-phosphate + Acyl-[acyl-carrier protein] ⇌ ACP + ACYL-SN-GLYCEROL-3P  (cytosol_0)
   Genes: ACZ81_RS19590 or ACZ81_RS03290

3. 1-acylglycerol-3-phosphate O-acyltransferase, EC 2.3.1.51
   Acyl-[acyl-carrier protein] + ACYL-SN-GLYCEROL-3P ⇌ ACP + 1-acyl-2-hexadecenoyl-sn-glycero-3-phosphate  (cytosol_0)
   Genes: ACZ81_RS15575 or ACZ81_RS11055

4. 1 acylglycerolphosphate acyltransferase, EC 2.3.1.51
   ACYL-SN-GLYCEROL-3P + Fatty Acyl CoA → CoA + 1-acyl-2-hexadecenoyl-sn-glycero-3-phosphate  (cytosol_0)
   Genes: ACZ81_RS15575

5. cytidine diphosphoglyceride pyrophosphorylase, EC 2.7.7.41
   PPi + CDP-DAG → CTP + 1-acyl-2-hexadecenoyl-sn-glycero-3-phosphate  (cytosol_0)
   Genes: ACZ81_RS04855

6. glycerol phosphate dehydrogenase nicotinamide adenine dinucleotide phosphate, EC 1.1.1.94
   Glycerol-3-phosphate + NAD(P)+ ⇌ H+ + Glycerone-phosphate + NADH-P-OR-NOP  (cytosol_0)
   Genes: ACZ81_RS02135

7. 3-phosphatidyl-1'-glycerol-3'-phosphate synthase, EC 2.7.8.5
   Glycerol-3-phosphate + CDP-DAG → CMP + H+ + 1-(3-sn-phosphatidyl)-sn-glycerol 3-phosphate  (cytosol_0)
   Genes: ACZ81_RS10490

8. phosphatidylglycerol phosphatase, EC 3.1.3.27
   H2O + 1-(3-sn-phosphatidyl)-sn-glycerol 3-phosphate ⇌ Phosphate + L-1-PHOSPHATIDYL-GLYCEROL  (cytosol_0)
   Genes: ACZ81_RS13010

9. acyl CoA sn glycerol 3 phosphate 1 O acyltransferase, EC 2.3.1.15
   Glycerol-3-phosphate + Fatty Acyl CoA → CoA + ACYL-SN-GLYCEROL-3P  (cytosol_0)
   Genes: ACZ81_RS03290 or ACZ81_RS19590

10. CDP diacylglycerol L serine 3 sn phosphatidyltransferase, EC 2.7.8.8
   L-Serine + CDP-DAG → CMP + H+ + 1,2-diacyl-sn-glycero-3-phospho-L-serine  (cytosol_0)
   Genes: ACZ81_RS12875

11. phosphatidylserine decarboxylase, EC 4.1.1.65
   H+ + 1,2-diacyl-sn-glycero-3-phospho-L-serine → CO2 + L-1-PHOSPHATIDYL-ETHANOLAMINE  (cytosol_0)
   Genes: ACZ81_RS02180